Atrazine degradation - Halomonas sp. NyZ770
KEGG pathway hany00791
Organism: Halomonas sp. NyZ770 (Prokaryotes > Bacteria > other Gammaproteobacteria > Halomonas)
Projected from a reference pathway through KEGG orthologs, so not all of it need apply to this organism.
Only part of this genome's gene assignments is listed here.
Class: Metabolism > Xenobiotics biodegradation and metabolism

[Reactions]
- Urea => CO2. Urea + H2O <=> CO2 + 2 Ammonia (R00131, EC 3.5.1.5). Catalysed by urease subunit alpha: ureC (LG409_17350); urease subunit gamma: ureA (LG409_17360).
- Urea-1-carboxylate => CO2. Urea-1-carboxylate + H2O <=> 2 CO2 + 2 Ammonia (R00005, EC 3.5.1.54). Catalysed by allophanate hydrolase: atzF (LG409_06630).
- Urea => HCO3-. Urea + 2 H2O <=> HCO3- + 2 Ammonia (R13420, EC 3.5.1.5). Catalysed by urease subunit alpha: ureC; urease subunit gamma: ureA.
